One subsystem of 2702.149 (emmamglass/bacterialvaginosis_interactions), a genome-scale metabolic model of Gardnerella vaginalis: 6 reactions and 6 genes.
The model file names no subsystems; reactions are grouped by the subsystem or pathway that their identifiers have in BiGG, VMH, KEGG or MetaCyc, so a group may be only a fragment of its pathway.
Identifiers like vir:X953_15095 are KEGG genes, often of other species, which seem to stand in for this genome's matching genes.

- Sulfatide + H2O <=> Sulfate + Cerebroside + H+ in the cytosol. Sulfatide sulfohydrolase (EC 3.1.6.1, 3.1.6.8), encoded by vir:X953_15095.
- 5-acetamido-3,5-dideoxy-D-glycero-beta-D-galacto-non-2-ulopyranosonate + Cerebroside <=> GM4 + H2O in the cytosol. Acylneuraminyl hydrolase (EC 3.2.1.18), encoded by erm:EYR00_12930 or gvh:HMPREF9231_0063.
- LacCer + H2O <=> alpha-D-Galactose + Glucocerebroside in the cytosol. R06099 (EC 3.2.1.23), encoded by lrs:PX52LOC_03356 or alus:STSP2_02529 or gvh:HMPREF9231_1385.
- L-Serine + H+ + Palmitoyl-CoA <=> 3-Dehydrosphinganine + CoA + CO2 in the cytosol. 3-oxosphinganine synthetase (EC 2.3.1.50), no gene assigned.
- Sphinganine + NADP <=> NADPH + H+ + 3-Dehydrosphinganine in the cytosol. Sphinganine:NADP+ 3-oxidoreductase (EC 1.1.1.102), no gene assigned.
- Sphinganine + ATP <=> ADP + H+ + Sphinganine 1-phosphate in the cytosol. ATP:sphinganine 1-phosphotransferase (EC 2.7.1.91), no gene assigned.

Genes: vir:X953_15095, lrs:PX52LOC_03356, alus:STSP2_02529, gvh:HMPREF9231_1385, erm:EYR00_12930, gvh:HMPREF9231_0063

Subsystem: Sphingolipid metabolism